Glycine, serine and threonine metabolism in Gardnerella vaginalis
Subsystem of 2702.168 (emmamglass/bacterialvaginosis_interactions), a genome-scale metabolic model of Gardnerella vaginalis. It holds 12 reactions and 12 genes.
The model file names no subsystems; reactions are grouped by the subsystem or pathway that their identifiers have in BiGG, VMH, KEGG or MetaCyc, so a group may be only a fragment of its pathway.
The model names genes by KEGG entries, such as gvg:HMPREF0421_20795. These are probably homologs, not this organism's own genes.

1. L-O-Phosphoserine phosphohydrolase, EC 3.1.3.3
   phosphoserine + H2O → Phosphate + L-Serine  (cytosol)
   Genes: gvg:HMPREF0421_20795

2. L-Serine Ammonia-Lyase, EC 4.2.1.13, 4.3.1.17, 4.3.1.19
   L-Serine → NH3 + Pyruvate  (cytosol)
   Genes: gvg:HMPREF0421_20456

3. 5,10-Methylenetetrahydrofolate:glycine hydroxymethyltransferase, EC 2.1.2.1
   5-10-Methylenetetrahydrofolate + H2O + Glycine ⇌ L-Serine + Tetrahydrofolate  (cytosol)

4. L-Serine Hydro-Lyase [Adding 1-C-(Indol-3-Yl)Glycerol 3-Phosphate; L-Tryptophan And Glyceraldehyde-3-Phosphate-Forming], EC 4.2.1.20
   L-Serine + Indoleglycerol phosphate ⇌ H2O + L-Tryptophan + Glyceraldehyde3-phosphate  (cytosol)

5. ATP:L-homoserine O-phosphotransferase, EC 2.7.1.39
   L-Homoserine + ATP → O-Phospho-L-homoserine + ADP + H+  (cytosol)
   Genes: gvh:HMPREF9231_1047 or gvg:HMPREF0421_20316

6. O-Phospho-L-homoserine phospho-lyase (adding water), EC 4.2.3.1, 4.2.99.2
   H2O + O-Phospho-L-homoserine → L-Threonine + Phosphate  (cytosol)
   Genes: gvh:HMPREF9231_0704

7. Creatine amidinohydrolase, EC 3.5.3.3
   Creatine + H2O → Urea + Sarcosine  (cytosol)
   Genes: bph:Bphy_6284

8. Homoserine Dehydrogenase, EC 1.1.1.3
   NAD + L-Homoserine ⇌ NADH + H+ + L-Aspartate4-semialdehyde  (cytosol)
   Genes: gvg:HMPREF0421_20315

9. Aspartate-Semialdehyde Dehydrogenase, EC 1.2.1.11
   4-Phospho-L-aspartate + NADPH + H+ ⇌ L-Aspartate4-semialdehyde + NADP + Phosphate  (cytosol)
   Genes: kci:CKCE_0405 or gvg:HMPREF0421_20040

10. Homoserine Dehydrogenase, EC 1.1.1.3
   NADP + L-Homoserine ⇌ NADPH + H+ + L-Aspartate4-semialdehyde  (cytosol)
   Genes: gvg:HMPREF0421_20315

11. R09800, EC 3.5.4.44
   Ectoine + H2O ⇌ (2S)-2-acetamido-4-aminobutanoate  (cytosol)
   Genes: rsq:Rsph17025_3177

12. Aspartate Kinase, EC 2.7.2.4
   ATP + L-Aspartate ⇌ ADP + 4-Phospho-L-aspartate  (cytosol)
   Genes: blo:BL0493 or gvg:HMPREF0421_20042

Genes: gvg:HMPREF0421_20456, gvg:HMPREF0421_20795, kci:CKCE_0405, gvg:HMPREF0421_20040, gvh:HMPREF9231_1047, gvg:HMPREF0421_20316, bph:Bphy_6284, gvg:HMPREF0421_20315, rsq:Rsph17025_3177, blo:BL0493, gvg:HMPREF0421_20042, gvh:HMPREF9231_0704